AGORA 1.03 Prevotella ruminicola 23: Tryptophan metabolism
Organism: Prevotella ruminicola 23
9 reactions and 9 genes.

- chorismate + L-glutamine => anthranilate + L-glutamate(1-) + H+ + pyruvate in the cytosol. anthranilate synthase (EC 4.1.3.27), encoded by 264731.4.peg.1407 or 264731.4.peg.1408.
- anthranilate + 5-Phospho-alpha-D-ribose 1-diphosphate => Diphosphate + N-(5-Phospho-D-ribosyl)anthranilate in the cytosol. anthranilate phosphoribosyltransferase (EC 2.4.2.18), encoded by 264731.4.peg.1409.
- N-(5-Phospho-D-ribosyl)anthranilate <=> 1-(2-Carboxyphenylamino)-1-deoxy-D-ribulose 5-phosphate in the cytosol. phosphoribosylanthranilate isomerase (EC 5.3.1.24), encoded by 264731.4.peg.1411.
- 1-(2-Carboxyphenylamino)-1-deoxy-D-ribulose 5-phosphate + H+ => C-(3-Indolyl)-glycerol 3-phosphate + CO2 + H2O in the cytosol. indole-3-glycerol-phosphate synthase (EC 4.1.1.48), encoded by 264731.4.peg.1410.
- C-(3-Indolyl)-glycerol 3-phosphate + L-serine => Glyceraldehyde 3-phosphate + H2O + L-tryptophan in the cytosol. tryptophan synthase (indoleglycerol phosphate) (EC 4.2.1.20), encoded by 264731.4.peg.1406 or 264731.4.peg.1412.
- 2-Oxoglutarate + L-tryptophan <=> L-glutamate(1-) + Indolepyruvate in the cytosol. tryptophan transaminase (EC 2.6.1.27), encoded by 264731.4.peg.373 or 264731.4.peg.2829.
- C-(3-Indolyl)-glycerol 3-phosphate => Glyceraldehyde 3-phosphate + Indole in the cytosol. tryptophan synthase (indoleglycerol phosphate) (EC 4.1.2.8, 4.2.1.20), encoded by 264731.4.peg.1406 or 264731.4.peg.1412.
- Indole + L-serine => H2O + L-tryptophan in the cytosol. tryptophan synthase (indole) (EC 4.2.1.122, 4.2.1.20), encoded by 264731.4.peg.1406 or 264731.4.peg.1412.
- chorismate + Ammonium => anthranilate + H2O + H+ + pyruvate in the cytosol. anthranilate synthase 2 (EC 4.1.3.27), encoded by 264731.4.peg.1407 or 264731.4.peg.1408.